One subsystem of L_acidophilus_NCFM (cumbof/muODE), a genome-scale metabolic model of an organism or community that the file does not name: 4 reactions and 7 genes.

1. pyruvate:NAD+ 2-oxidoreductase (CoA-acetylating), EC 1.2.1.104
   Pyruvate + NAD + CoA -> CO2 + NADH + Acetyl-CoA  (cytosol)
   Genes: NC_006814_3_1154 or NC_006814_3_1875

2. acetyl-CoA:phosphate acetyltransferase, EC 2.3.1.8
   Phosphate + Acetyl-CoA <-> CoA + Acetylphosphate  (cytosol)
   Genes: NC_006814_3_672

3. ATP:acetate phosphotransferase, EC 2.7.2.1
   ATP + Acetate <-> ADP + Acetylphosphate  (cytosol)
   Genes: NC_006814_3_1411 or NC_006814_3_1778 or NC_006814_3_445 or NC_006814_3_704

4. ATP:propanoate phosphotransferase, EC 2.7.2.15, 2.7.2.1
   ATP + Propionate <-> ADP + Propionyl phosphate  (cytosol)
   Genes: NC_006814_3_1411 or NC_006814_3_1778 or NC_006814_3_445 or NC_006814_3_704

Genes: NC_006814_3_1154, NC_006814_3_1875, NC_006814_3_672, NC_006814_3_1411, NC_006814_3_1778, NC_006814_3_445, NC_006814_3_704

Subsystem: pyruvate fermentation to acetate II